A KEGG organism pathway
Organism: Phaseolus vulgaris (common bean) (Eukaryotes > Plants > Eudicots > Pea family) (part 2 of 14)
The steps and any description are KEGG's general ones. This genome's genes are matched to them by orthology.

Reaction sequence 5:
11) (GlcNAc)2 (Man)8 (PP-Dol)1 <=> (GlcNAc)2 (Man)9 (PP-Dol)1. Dolichyl phosphate D-mannose + G10597 <=> Dolichyl phosphate + G00007 (R06261, EC 2.4.1.261). Catalysed by alpha-1,2-mannosyltransferase: EBS3.
12) From the substrate of step 1: Dolichyl phosphate <=> Dolichyl beta-D-glucosyl phosphate. UDP-glucose + Dolichyl phosphate <=> UDP + Dolichyl beta-D-glucosyl phosphate (R01005, EC 2.4.1.117). Catalysed by dolichyl-phosphate beta-glucosyltransferase: 137823771.
13) Dolichyl beta-D-glucosyl phosphate + (GlcNAc)2 (Man)9 (PP-Dol)1 <=> (Glc)1 (GlcNAc)2 (Man)9 (PP-Dol)1. Dolichyl D-glucosyl phosphate + G00007 <=> Dolichyl phosphate + G10598 (R06262, EC 2.4.1.267). Catalysed by alpha-1,3-glucosyltransferase: 137812187, 137837203.
14) (Glc)1 (GlcNAc)2 (Man)9 (PP-Dol)1 <=> (Glc)2 (GlcNAc)2 (Man)9 (PP-Dol)1. Dolichyl D-glucosyl phosphate + G10598 <=> Dolichyl phosphate + G10599 (R06263, EC 2.4.1.265). Catalysed by alpha-1,3-glucosyltransferase: 137830267.
15) (Glc)2 (GlcNAc)2 (Man)9 (PP-Dol)1 <=> (Glc)3 (GlcNAc)2 (Man)9 (PP-Dol)1. Dolichyl D-glucosyl phosphate + G10599 <=> Dolichyl phosphate + G00008 (R06264, EC 2.4.1.256). Catalysed by alpha-1,2-glucosyltransferase: ALG10 (137825752).

Reaction sequence 6:
1) CO2 + D-Ribulose 1,5-bisphosphate <=> 3-Phospho-D-glycerate. D-Ribulose 1,5-bisphosphate + CO2 + H2O <=> 2 3-Phospho-D-glycerate (R00024, EC 4.1.1.39). Catalysed by ribulose-bisphosphate carboxylase large chain: rbcL (4961750); ribulose-bisphosphate carboxylase small chain: 137836350, 137837206, 137837210.
2) 3-Phospho-D-glycerate <=> 3-Phospho-D-glyceroyl phosphate. ATP + 3-Phospho-D-glycerate <=> ADP + 3-Phospho-D-glyceroyl phosphate (R01512, EC 2.7.2.3). Catalysed by phosphoglycerate kinase: 137834993, 137834994, 137837212.
3) 3-Phospho-D-glyceroyl phosphate <=> D-Glyceraldehyde 3-phosphate. D-Glyceraldehyde 3-phosphate + Orthophosphate + NAD+ <=> 3-Phospho-D-glyceroyl phosphate + NADH + H+ (R01061, EC 1.2.1.12). Catalysed by glyceraldehyde 3-phosphate dehydrogenase (phosphorylating): 137815224, 137822343, 137822344, 137835074, 137836414, 137836415. Alternatively: D-Glyceraldehyde 3-phosphate + Orthophosphate + NADP+ <=> 3-Phospho-D-glyceroyl phosphate + NADPH + H+ (R01063, EC 1.2.1.13). Catalysed by glyceraldehyde-3-phosphate dehydrogenase (NADP+) (phosphorylating): 137813737, GAPB (137820626).
4) D-Glyceraldehyde 3-phosphate <=> Glycerone phosphate (R01015, EC 5.3.1.1). Catalysed by triosephosphate isomerase (TIM): TIM (137814486), TPI (137816990).
5) D-Glyceraldehyde 3-phosphate + Glycerone phosphate <=> D-Fructose 1,6-bisphosphate. D-Fructose 1,6-bisphosphate <=> Glycerone phosphate + D-Glyceraldehyde 3-phosphate (R01068, EC 4.1.2.13). Catalysed by fructose-bisphosphate aldolase, class I: 137811059, 137823927, 137827126, PDE345 (137828567), 137830285.
6) D-Fructose 1,6-bisphosphate <=> D-Fructose 6-phosphate. D-Fructose 1,6-bisphosphate + H2O <=> D-Fructose 6-phosphate + Orthophosphate (R00762, EC 3.1.3.11). Catalysed by fructose-1,6-bisphosphatase I: 137811892, HCEF1 (137826129), FBP (137827790), 137837355, 137837750.
7) D-Fructose 6-phosphate + D-Glyceraldehyde 3-phosphate <=> D-Erythrose 4-phosphate + D-Xylulose 5-phosphate (R01067, EC 2.2.1.1). Catalysed by transketolase: 137806330, 137828047.
8) D-Erythrose 4-phosphate + Glycerone phosphate <=> Sedoheptulose 1,7-bisphosphate. Sedoheptulose 1,7-bisphosphate <=> Glycerone phosphate + D-Erythrose 4-phosphate (R01829, EC 4.1.2.13). Catalysed by fructose-bisphosphate aldolase, class I: 137811059, 137823927, 137827126, PDE345, 137830285.
9) From the product of step 7: D-Erythrose 4-phosphate + D-Fructose 6-phosphate <=> Sedoheptulose 7-phosphate + D-Glyceraldehyde 3-phosphate. Sedoheptulose 7-phosphate + D-Glyceraldehyde 3-phosphate <=> D-Erythrose 4-phosphate + D-Fructose 6-phosphate (R08575, EC 2.2.1.2). Catalysed by transaldolase: 137808045, 137812559, TRA2 (137826529).
10) From the product of step 8: Sedoheptulose 1,7-bisphosphate <=> Sedoheptulose 7-phosphate. Sedoheptulose 1,7-bisphosphate + H2O <=> Sedoheptulose 7-phosphate + Orthophosphate (R01845, EC 3.1.3.37). Catalysed by sedoheptulose-bisphosphatase: SBPASE (137815056).
11) Sedoheptulose 7-phosphate + D-Glyceraldehyde 3-phosphate <=> D-Ribose 5-phosphate + D-Xylulose 5-phosphate (R01641, EC 2.2.1.1). Catalysed by transketolase: 137806330, 137828047.
12) D-Ribose 5-phosphate <=> D-Ribulose 5-phosphate (R01056, EC 5.3.1.6). Catalysed by ribose 5-phosphate isomerase A: 137812092, 137827728, EMB3119 (137831780), 137831979.
13) From the product of step 11: D-Xylulose 5-phosphate <=> D-Ribulose 5-phosphate. D-Ribulose 5-phosphate <=> D-Xylulose 5-phosphate (R01529, EC 5.1.3.1). Catalysed by ribulose-phosphate 3-epimerase: RPE (137807755), 137813708.
14) D-Ribulose 5-phosphate <=> D-Ribulose 1,5-bisphosphate. ATP + D-Ribulose 5-phosphate <=> ADP + D-Ribulose 1,5-bisphosphate (R01523, EC 2.7.1.19). Catalysed by phosphoribulokinase: PRK (137811193).

Reaction sequence 7 (genes listed for only part of it):
1) L-Phenylalanine <=> trans-Cinnamate. L-Phenylalanine <=> trans-Cinnamate + Ammonia (R00697, EC 4.3.1.24). Catalysed by phenylalanine ammonia-lyase: 137814458, 137814459, 137825574, 137828483, 137828852, 137828859.
2) trans-Cinnamate <=> 4-Coumarate. trans-Cinnamate + [Reduced NADPH---hemoprotein reductase] + Oxygen <=> 4-Coumarate + [Oxidized NADPH---hemoprotein reductase] + H2O (R02253, EC 1.14.14.91). Catalysed by trans-cinnamate 4-monooxygenase: 137823724, 137828645, C4H (137831574).
3) New starting compound: L-Tyrosine <=> 4-Coumarate. Reaction R00737. No gene is listed for this step.
4) 4-Coumarate <=> p-Coumaroyl-CoA. ATP + 4-Coumarate + CoA <=> AMP + Diphosphate + p-Coumaroyl-CoA (R01616, EC 6.2.1.12). Catalysed by 4-coumarate--CoA ligase: 137807343, 137807344, 4CL3 (137810326), 137811190, 137811386, 137819554, 137820861, 137820862, ACOS5 (137833072), 137835701, 137836109, 137837131.
5) p-Coumaroyl-CoA <=> 4-Hydroxycinnamyl aldehyde. 4-Hydroxycinnamyl aldehyde + CoA + NADP+ <=> p-Coumaroyl-CoA + NADPH + H+ (R01615, EC 1.2.1.44). Catalysed by cinnamoyl-CoA reductase: 137818289, 137832288, 137832291, 137832308, 137834859, 137834860, 137834861, 137834862, 137834863, 137834864, 137834865, 137836078.
6) 4-Hydroxycinnamyl aldehyde <=> 4-Coumaryl alcohol. 4-Hydroxycinnamyl aldehyde + NADPH + H+ <=> 4-Coumaryl alcohol + NADP+ (R07437, EC 1.1.1.195). Catalysed by cinnamyl-alcohol dehydrogenase: CAD9 (137812446), 137816311, 137827691, 137832738; cinnamyl-alcohol dehydrogenase: 137811760, 137811761, 137832006.
7) From the product of step 4: p-Coumaroyl-CoA <=> 4-Coumaroylshikimate. p-Coumaroyl-CoA + Shikimate <=> CoA + 4-Coumaroylshikimate (R02416, EC 2.3.1.133). Catalysed by shikimate O-hydroxycinnamoyltransferase: 137805882, 137807242, 137810182, 137813929, 137813931, 137815464, 137818255, 137818257, 137818308, 137831064, 137831202, 137831203, 137833052, 137835422, 137835423, 137836090, 137837182.
8) 4-Coumaroylshikimate <=> 5-O-Caffeoylshikimic acid. 4-Coumaroylshikimate + [Reduced NADPH---hemoprotein reductase] + Oxygen <=> 5-O-Caffeoylshikimic acid + [Oxidized NADPH---hemoprotein reductase] + H2O (R06582, EC 1.14.14.96). Catalysed by 5-O-(4-coumaroyl)-D-quinate 3'-monooxygenase: CYP98A3 (137813888).
9) 5-O-Caffeoylshikimic acid <=> Caffeoyl-CoA. 5-O-Caffeoylshikimic acid + CoA <=> Caffeoyl-CoA + Shikimate (R07433, EC 2.3.1.133). Catalysed by shikimate O-hydroxycinnamoyltransferase: 137805882, 137807242, 137810182, 137813929, 137813931, 137815464, 137818255, 137818257, 137818308, 137831064, 137831202, 137831203, 137833052, 137835422, 137835423, 137836090, 137837182.
10) Caffeoyl-CoA <=> Feruloyl-CoA. S-Adenosyl-L-methionine + Caffeoyl-CoA <=> S-Adenosyl-L-homocysteine + Feruloyl-CoA (R01942, EC 2.1.1.104). Catalysed by caffeoyl-CoA O-methyltransferase: 137806426, 137808289, 137808290, 137810104, 137812802, 137817142, 137838148.
11) Feruloyl-CoA <=> Coniferyl aldehyde. Coniferyl aldehyde + CoA + NADP+ <=> Feruloyl-CoA + NADPH + H+ (R02193, EC 1.2.1.44). Catalysed by cinnamoyl-CoA reductase: 137818289, 137832288, 137832291, 137832308, 137834859, 137834860, 137834861, 137834862, 137834863, 137834864, 137834865, 137836078.
12) Coniferyl aldehyde <=> Coniferyl alcohol. Coniferyl alcohol + NADP+ <=> Coniferyl aldehyde + NADPH + H+ (R02593, EC 1.1.1.195). Catalysed by cinnamyl-alcohol dehydrogenase: CAD9, 137816311, 137827691, 137832738; cinnamyl-alcohol dehydrogenase: 137811760, 137811761, 137832006.
13) From the product of step 11: Coniferyl aldehyde <=> 5-Hydroxyconiferaldehyde. Coniferyl aldehyde + NADPH + H+ + Oxygen <=> 5-Hydroxyconiferaldehyde + NADP+ + H2O (R06572, EC 1.14.13.-). Catalysed by ferulate-5-hydroxylase: 137808437, FAH1 (137810998).
14) 5-Hydroxyconiferaldehyde <=> Sinapoyl aldehyde. 5-Hydroxyconiferaldehyde + S-Adenosyl-L-methionine <=> Sinapoyl aldehyde + S-Adenosyl-L-homocysteine (R06576, EC 2.1.1.68). Catalysed by caffeic acid 3-O-methyltransferase / acetylserotonin O-methyltransferase / flavone 3'-O-methyltransferase: OMT1 (137820377), 137821888, 137822085, 137822086, 137822087, 137822088, 137822089, 137822090, 137822092, 137822093.
15) Sinapoyl aldehyde <=> Sinapyl alcohol. Sinapyl alcohol + NADP+ <=> Sinapoyl aldehyde + NADPH + H+ (R03918, EC 1.1.1.195). Catalysed by cinnamyl-alcohol dehydrogenase: CAD9, 137816311, 137827691, 137832738; cinnamyl-alcohol dehydrogenase: 137811760, 137811761, 137832006.

Reaction sequence 8:
1) Acetyl-CoA + Oxaloacetate <=> Citrate. Citrate + CoA <=> Acetyl-CoA + H2O + Oxaloacetate (R00351, EC 2.3.3.1). Catalysed by citrate synthase: CSY3 (137831158), ATCS (137834923).
2) Citrate <=> Isocitrate. Citrate <=> cis-Aconitate + H2O (R01325, EC 4.2.1.3). Catalysed by aconitate hydratase: 137810928, 137811912, 137835549. Then: Isocitrate <=> cis-Aconitate + H2O (R01900, EC 4.2.1.3). Catalysed by aconitate hydratase: 137810928, 137811912, 137835549. Alternatively: Citrate <=> Isocitrate (R01324, EC 4.2.1.3). Catalysed by aconitate hydratase: 137810928, 137811912, 137835549.
3) Isocitrate <=> 2-Oxoglutarate. Isocitrate + NADP+ <=> Oxalosuccinate + NADPH + H+ (R01899, EC 1.1.1.42). Catalysed by isocitrate dehydrogenase: CICDH (137825812), 137834940, 137836773. Then: Oxalosuccinate <=> 2-Oxoglutarate + CO2 (R00268, EC 1.1.1.42). Catalysed by isocitrate dehydrogenase: CICDH, 137834940, 137836773. Alternatively: Isocitrate + NADP+ <=> 2-Oxoglutarate + CO2 + NADPH + H+ (R00267, EC 1.1.1.42). Catalysed by isocitrate dehydrogenase: CICDH, 137834940, 137836773. Alternatively: Isocitrate + NAD+ <=> 2-Oxoglutarate + CO2 + NADH + H+ (R00709, EC 1.1.1.41). Catalysed by isocitrate dehydrogenase (NAD+): 137808523, 137811016, 137824450, 137828844.
4) 2-Oxoglutarate + Enzyme N6-(lipoyl)lysine => [Dihydrolipoyllysine-residue succinyltransferase] S-succinyldihydrolipoyllysine. 2-Oxoglutarate + Thiamin diphosphate <=> 3-Carboxy-1-hydroxypropyl-ThPP + CO2 (R00621, EC 1.2.4.2). Catalysed by 2-oxoglutarate dehydrogenase E1 component: 137823863, 137828338. Then: 3-Carboxy-1-hydroxypropyl-ThPP + Enzyme N6-(lipoyl)lysine <=> [Dihydrolipoyllysine-residue succinyltransferase] S-succinyldihydrolipoyllysine + Thiamin diphosphate (R03316, EC 1.2.4.2). Catalysed by 2-oxoglutarate dehydrogenase E1 component: 137823863, 137828338. Alternatively: 2-Oxoglutarate + Enzyme N6-(lipoyl)lysine <=> [Dihydrolipoyllysine-residue succinyltransferase] S-succinyldihydrolipoyllysine + CO2 (R01700, EC 1.2.4.2). Catalysed by 2-oxoglutarate dehydrogenase E1 component: 137823863, 137828338.
5) [Dihydrolipoyllysine-residue succinyltransferase] S-succinyldihydrolipoyllysine => Succinyl-CoA + Enzyme N6-(dihydrolipoyl)lysine. Succinyl-CoA + Enzyme N6-(dihydrolipoyl)lysine <=> CoA + [Dihydrolipoyllysine-residue succinyltransferase] S-succinyldihydrolipoyllysine (R02570, EC 2.3.1.61). Catalysed by 2-oxoglutarate dehydrogenase E2 component (dihydrolipoamide succinyltransferase): 137827262.
6) Enzyme N6-(dihydrolipoyl)lysine <=> Enzyme N6-(lipoyl)lysine. Enzyme N6-(dihydrolipoyl)lysine + NAD+ <=> Enzyme N6-(lipoyl)lysine + NADH + H+ (R07618, EC 1.8.1.4). Catalysed by dihydrolipoyl dehydrogenase: 137807000, 137807054, 137820218.
7) Succinyl-CoA <=> Succinate. GTP + Succinate + CoA <=> GDP + Orthophosphate + Succinyl-CoA (R00432, EC 6.2.1.4). Catalysed by succinyl-CoA synthetase alpha subunit: 137837842; succinyl-CoA synthetase beta subunit: 137829956. Alternatively: ITP + Succinate + CoA <=> IDP + Orthophosphate + Succinyl-CoA (R00727, EC 6.2.1.4). Catalysed by succinyl-CoA synthetase alpha subunit: 137837842; succinyl-CoA synthetase beta subunit: 137829956.
8) Succinate <=> Fumarate. Quinone + Succinate <=> Hydroquinone + Fumarate (R02164, EC 1.3.5.1). Catalysed by succinate dehydrogenase (ubiquinone) flavoprotein subunit: 137808384, 137810218; succinate dehydrogenase (ubiquinone) iron-sulfur subunit: 137827285; succinate dehydrogenase (ubiquinone) cytochrome b560 subunit: 137823745, 137830979; succinate dehydrogenase (ubiquinone) subunit 4: SDH4 (137821082).
9) Fumarate <=> (S)-Malate. (S)-Malate <=> Fumarate + H2O (R01082, EC 4.2.1.2). Catalysed by fumarate hydratase, class II: 137830236, 137830237.
10) (S)-Malate <=> Oxaloacetate. (S)-Malate + NAD+ <=> Oxaloacetate + NADH + H+ (R00342, EC 1.1.1.37). Catalysed by malate dehydrogenase: 137819254, 137827503; malate dehydrogenase: MDH (137807769), 137811926, MMDH1 (137825079).

Reaction sequence 9:
1) Phytyl diphosphate + Homogentisate <=> 2-Methyl-6-phytylquinol. Phytyl diphosphate + Homogentisate <=> 2-Methyl-6-phytylquinol + Diphosphate + CO2 (R07500, EC 2.5.1.115). Catalysed by homogentisate phytyltransferase / homogentisate geranylgeranyltransferase: HPT1 (137807319), 137819437, 137828278, 137828446, 137829427, 137829429, 137829430, 137830338.
2) 2-Methyl-6-phytylquinol <=> 2,3-Dimethyl-5-phytylquinol. 2-Methyl-6-phytylquinol + S-Adenosyl-L-methionine <=> 2,3-Dimethyl-5-phytylquinol + S-Adenosyl-L-homocysteine (R07501, EC 2.1.1.295). Catalysed by MPBQ/MSBQ methyltransferase: 137827583, APG1 (137829765).
3) 2,3-Dimethyl-5-phytylquinol <=> gamma-Tocopherol (R07502, EC 5.5.1.24). Catalysed by tocopherol cyclase: VTE1 (137822946).
4) gamma-Tocopherol <=> alpha-Tocopherol. S-Adenosyl-L-methionine + gamma-Tocopherol <=> S-Adenosyl-L-homocysteine + alpha-Tocopherol (R07236, EC 2.1.1.95). Catalysed by tocopherol O-methyltransferase: 137817856, 137818558.
5) From the product of step 1: 2-Methyl-6-phytylquinol <=> delta-Tocopherol (R07503, EC 5.5.1.24). Catalysed by tocopherol cyclase: VTE1.
6) delta-Tocopherol <=> beta-Tocopherol. delta-Tocopherol + S-Adenosyl-L-methionine <=> beta-Tocopherol + S-Adenosyl-L-homocysteine (R07504, EC 2.1.1.95). Catalysed by tocopherol O-methyltransferase: 137817856, 137818558.
7) From the substrate of step 1: Geranylgeranyl diphosphate + Homogentisate <=> 6-Geranylgeranyl-2-methylbenzene-1,4-diol. Geranylgeranyl diphosphate + Homogentisate <=> Diphosphate + 6-Geranylgeranyl-2-methylbenzene-1,4-diol + CO2 (R10708, EC 2.5.1.116). Catalysed by homogentisate phytyltransferase / homogentisate geranylgeranyltransferase: HPT1, 137819437, 137828278, 137828446, 137829427, 137829429, 137829430, 137830338.
8) 6-Geranylgeranyl-2-methylbenzene-1,4-diol <=> 6-Geranylgeranyl-2,3-dimethylbenzene-1,4-diol. S-Adenosyl-L-methionine + 6-Geranylgeranyl-2-methylbenzene-1,4-diol <=> S-Adenosyl-L-homocysteine + 6-Geranylgeranyl-2,3-dimethylbenzene-1,4-diol (R10710, EC 2.1.1.295). Catalysed by MPBQ/MSBQ methyltransferase: 137827583, APG1.
9) 6-Geranylgeranyl-2,3-dimethylbenzene-1,4-diol <=> gamma-Tocotrienol. gamma-Tocotrienol <=> 6-Geranylgeranyl-2,3-dimethylbenzene-1,4-diol (R10624, EC 5.5.1.24). Catalysed by tocopherol cyclase: VTE1.
10) gamma-Tocotrienol <=> alpha-Tocotrienol. S-Adenosyl-L-methionine + gamma-Tocotrienol <=> S-Adenosyl-L-homocysteine + alpha-Tocotrienol (R10491, EC 2.1.1.95). Catalysed by tocopherol O-methyltransferase: 137817856, 137818558.
11) From the product of step 7: 6-Geranylgeranyl-2-methylbenzene-1,4-diol <=> delta-Tocotrienol. delta-Tocotrienol <=> 6-Geranylgeranyl-2-methylbenzene-1,4-diol (R10623, EC 5.5.1.24). Catalysed by tocopherol cyclase: VTE1.
12) delta-Tocotrienol <=> beta-Tocotrienol. S-Adenosyl-L-methionine + delta-Tocotrienol <=> S-Adenosyl-L-homocysteine + beta-Tocotrienol (R10492, EC 2.1.1.95). Catalysed by tocopherol O-methyltransferase: 137817856, 137818558.

Reaction sequence 10 (genes listed for only part of it):
1) GTP <=> Formamidopyrimidine nucleoside triphosphate. GTP + H2O <=> Formamidopyrimidine nucleoside triphosphate (R00428, EC 3.5.4.16). Catalysed by GTP cyclohydrolase IA: 137818829, 137824107.
2) Formamidopyrimidine nucleoside triphosphate <=> 2,5-Diaminopyrimidine nucleoside triphosphate. Formamidopyrimidine nucleoside triphosphate + H2O <=> 2,5-Diaminopyrimidine nucleoside triphosphate + Formate (R05046, EC 3.5.4.16). Catalysed by GTP cyclohydrolase IA: 137818829, 137824107.
3) 2,5-Diaminopyrimidine nucleoside triphosphate <=> 2,5-Diamino-6-(5'-triphosphoryl-3',4'-trihydroxy-2'-oxopentyl)-amino-4-oxopyrimidine (R05048, EC 3.5.4.16). Catalysed by GTP cyclohydrolase IA: 137818829, 137824107.
4) 2,5-Diamino-6-(5'-triphosphoryl-3',4'-trihydroxy-2'-oxopentyl)-amino-4-oxopyrimidine <=> 7,8-Dihydroneopterin 3'-triphosphate. 7,8-Dihydroneopterin 3'-triphosphate + H2O <=> 2,5-Diamino-6-(5'-triphosphoryl-3',4'-trihydroxy-2'-oxopentyl)-amino-4-oxopyrimidine (R04639, EC 3.5.4.16). Catalysed by GTP cyclohydrolase IA: 137818829, 137824107.
5) 7,8-Dihydroneopterin 3'-triphosphate <=> Dihydroneopterin phosphate. Reaction R04638. No gene is listed for this step.
6) Dihydroneopterin phosphate <=> 7,8-Dihydroneopterin. Reaction R04621. No gene is listed for this step.
  Alternative to steps 5-6: 7,8-Dihydroneopterin 3'-triphosphate <=> 7,8-Dihydroneopterin. 7,8-Dihydroneopterin 3'-triphosphate + 3 H2O <=> 7,8-Dihydroneopterin + 3 Orthophosphate (R04620, EC 3.1.3.1). Catalysed by alkaline phosphatase D: 137823688.
7) 7,8-Dihydroneopterin <=> 6-(Hydroxymethyl)-7,8-dihydropterin. 7,8-Dihydroneopterin <=> Glycolaldehyde + 6-(Hydroxymethyl)-7,8-dihydropterin (R03504, EC 4.1.2.25). Catalysed by 7,8-dihydroneopterin aldolase/epimerase/oxygenase: 137814647, 137814718.
8) 6-(Hydroxymethyl)-7,8-dihydropterin <=> 6-Hydroxymethyl-7,8-dihydropterin diphosphate. ATP + 6-(Hydroxymethyl)-7,8-dihydropterin <=> AMP + 6-Hydroxymethyl-7,8-dihydropterin diphosphate (R03503, EC 2.7.6.3). Catalysed by 2-amino-4-hydroxy-6-hydroxymethyldihydropteridine diphosphokinase / dihydropteroate synthase: 137830670.
9) From the product of step 7: 6-(Hydroxymethyl)-7,8-dihydropterin <=> Dihydropteroate. 6-(Hydroxymethyl)-7,8-dihydropterin + 4-Aminobenzoate <=> Dihydropteroate + H2O (R03066, EC 2.5.1.15). Catalysed by 2-amino-4-hydroxy-6-hydroxymethyldihydropteridine diphosphokinase / dihydropteroate synthase: 137830670.
10) From the product of step 8: 6-Hydroxymethyl-7,8-dihydropterin diphosphate <=> Dihydropteroate. 6-Hydroxymethyl-7,8-dihydropterin diphosphate + 4-Aminobenzoate <=> Diphosphate + Dihydropteroate (R03067, EC 2.5.1.15). Catalysed by 2-amino-4-hydroxy-6-hydroxymethyldihydropteridine diphosphokinase / dihydropteroate synthase: 137830670.
11) Dihydropteroate <=> Dihydrofolate. ATP + Dihydropteroate + L-Glutamate <=> ADP + Orthophosphate + Dihydrofolate (R02237, EC 6.3.2.12, 6.3.2.17). Catalysed by folylpolyglutamate synthase: DFB (137824122), DFC (137830528); dihydrofolate synthase: GLA1 (137813420).
12) Dihydrofolate <=> Tetrahydrofolate. Tetrahydrofolate + NAD+ <=> Dihydrofolate + NADH + H+ (R00936, EC 1.5.1.3). Catalysed by dihydrofolate reductase / thymidylate synthase: 137820114, 137830007. Alternatively: Tetrahydrofolate + NADP+ <=> Dihydrofolate + NADPH + H+ (R00939, EC 1.5.1.3). Catalysed by dihydrofolate reductase / thymidylate synthase: 137820114, 137830007.

Reaction sequence 11:
1) beta-D-Glucose 6-phosphate <=> D-Glucono-1,5-lactone 6-phosphate. beta-D-Glucose 6-phosphate + NADP+ <=> D-Glucono-1,5-lactone 6-phosphate + NADPH + H+ (R02736, EC 1.1.1.363, 1.1.1.49). Catalysed by glucose-6-phosphate 1-dehydrogenase: G6PD4 (137814891), 137819316, 137826952, 137827086, 137837142. Alternatively: beta-D-Glucose 6-phosphate + NAD+ <=> D-Glucono-1,5-lactone 6-phosphate + NADH + H+ (R10907, EC 1.1.1.363). Catalysed by glucose-6-phosphate 1-dehydrogenase: G6PD4, 137819316, 137826952, 137827086, 137837142.
2) D-Glucono-1,5-lactone 6-phosphate <=> 6-Phospho-D-gluconate. D-Glucono-1,5-lactone 6-phosphate + H2O <=> 6-Phospho-D-gluconate (R02035, EC 3.1.1.31). Catalysed by 6-phosphogluconolactonase: PGL1 (137806358), 137820200, 137820201, 137821386.
3) 6-Phospho-D-gluconate <=> D-Ribulose 5-phosphate. 6-Phospho-D-gluconate + NADP+ <=> D-Ribulose 5-phosphate + CO2 + NADPH + H+ (R01528, EC 1.1.1.44). Catalysed by 6-phosphogluconate dehydrogenase: 137812706, 137824470, 137837061. Alternatively: 6-Phospho-D-gluconate + NAD+ <=> D-Ribulose 5-phosphate + CO2 + NADH + H+ (R10221, EC 1.1.1.343). Catalysed by 6-phosphogluconate dehydrogenase: 137812706, 137824470, 137837061.
4) D-Ribulose 5-phosphate <=> D-Xylulose 5-phosphate. Reaction R01529 (RPE, 137813708), as in step 13 of reaction sequence 6.
5) From the product of step 3: D-Ribulose 5-phosphate <=> D-Ribose 5-phosphate. Reaction R01056 (137812092, 137827728, EMB3119, 137831979), as in step 12 of reaction sequence 6.
6) D-Ribose 5-phosphate + D-Xylulose 5-phosphate <=> Sedoheptulose 7-phosphate + D-Glyceraldehyde 3-phosphate. Reaction R01641 (137806330, 137828047), as in step 11 of reaction sequence 6.
7) Sedoheptulose 7-phosphate + D-Glyceraldehyde 3-phosphate <=> D-Erythrose 4-phosphate + D-Fructose 6-phosphate. Reaction R08575 (137808045, 137812559, TRA2), as in step 9 of reaction sequence 6.
8) D-Erythrose 4-phosphate + D-Xylulose 5-phosphate <=> D-Fructose 6-phosphate + D-Glyceraldehyde 3-phosphate. Reaction R01067 (137806330, 137828047), as in step 7 of reaction sequence 6.
9) D-Fructose 6-phosphate <=> alpha-D-Glucose 6-phosphate. alpha-D-Glucose 6-phosphate <=> D-Fructose 6-phosphate (R13199, EC 5.3.1.9). Catalysed by glucose-6-phosphate isomerase: 137820509, 137820685, 137823582, 137836848.
10) alpha-D-Glucose 6-phosphate <=> beta-D-Glucose 6-phosphate (R02739, EC 5.1.3.15, 5.3.1.9). Catalysed by glucose-6-phosphate 1-epimerase: 137807309, 137809698, 137810245, 137812698, 137818153, 137821389, 137831872, 137836659; glucose-6-phosphate isomerase: 137820509, 137820685, 137823582, 137836848.

Reaction sequence 12:
1) Pyruvate <=> (S)-2-Acetolactate. (S)-2-Acetolactate + CO2 <=> 2 Pyruvate (R00226, EC 2.2.1.6). Catalysed by acetolactate synthase I/II/III large subunit: 137820408, 137832601; acetolactate synthase I/III small subunit: 137812235.
2) (S)-2-Acetolactate <=> 3-Hydroxy-3-methyl-2-oxobutanoic acid (R05071, EC 1.1.1.86). Catalysed by ketol-acid reductoisomerase: 137810879, 137835400.
3) 3-Hydroxy-3-methyl-2-oxobutanoic acid => (R)-2,3-Dihydroxy-3-methylbutanoate. (R)-2,3-Dihydroxy-3-methylbutanoate + NADP+ <=> 3-Hydroxy-3-methyl-2-oxobutanoic acid + NADPH + H+ (R04440, EC 1.1.1.86). Catalysed by ketol-acid reductoisomerase: 137810879, 137835400.
  Alternative to steps 2-3: (S)-2-Acetolactate => (R)-2,3-Dihydroxy-3-methylbutanoate. (R)-2,3-Dihydroxy-3-methylbutanoate + NADP+ <=> (S)-2-Acetolactate + NADPH + H+ (R04439, EC 1.1.1.86). Catalysed by ketol-acid reductoisomerase: 137810879, 137835400.
4) (R)-2,3-Dihydroxy-3-methylbutanoate <=> 3-Methyl-2-oxobutanoic acid. (R)-2,3-Dihydroxy-3-methylbutanoate <=> 3-Methyl-2-oxobutanoic acid + H2O (R04441, EC 4.2.1.9). Catalysed by dihydroxy-acid dehydratase: 137832259.
5) 3-Methyl-2-oxobutanoic acid <=> L-Valine. L-Valine + 2-Oxoglutarate <=> 3-Methyl-2-oxobutanoic acid + L-Glutamate (R01214, EC 2.6.1.42). Catalysed by branched-chain amino acid aminotransferase: 137809752, ATBCAT-5 (137810011), 137811933, 137821767.
6) New starting compound: 2-Oxobutanoate <=> (S)-2-Aceto-2-hydroxybutanoate. Pyruvate + 2-Oxobutanoate <=> (S)-2-Aceto-2-hydroxybutanoate + CO2 (R08648, EC 2.2.1.6). Catalysed by acetolactate synthase I/II/III large subunit: 137820408, 137832601; acetolactate synthase I/III small subunit: 137812235.
7) (S)-2-Aceto-2-hydroxybutanoate <=> (R)-3-Hydroxy-3-methyl-2-oxopentanoate (R05069, EC 1.1.1.86). Catalysed by ketol-acid reductoisomerase: 137810879, 137835400.
8) (R)-3-Hydroxy-3-methyl-2-oxopentanoate => (R)-2,3-Dihydroxy-3-methylpentanoate. (R)-2,3-Dihydroxy-3-methylpentanoate + NADP+ <=> (R)-3-Hydroxy-3-methyl-2-oxopentanoate + NADPH + H+ (R05068, EC 1.1.1.86). Catalysed by ketol-acid reductoisomerase: 137810879, 137835400.
9) (R)-2,3-Dihydroxy-3-methylpentanoate <=> (S)-3-Methyl-2-oxopentanoic acid. (R)-2,3-Dihydroxy-3-methylpentanoate <=> (S)-3-Methyl-2-oxopentanoic acid + H2O (R05070, EC 4.2.1.9). Catalysed by dihydroxy-acid dehydratase: 137832259.
10) (S)-3-Methyl-2-oxopentanoic acid <=> L-Isoleucine. L-Isoleucine + 2-Oxoglutarate <=> (S)-3-Methyl-2-oxopentanoic acid + L-Glutamate (R02199, EC 2.6.1.42). Catalysed by branched-chain amino acid aminotransferase: 137809752, ATBCAT-5, 137811933, 137821767.

Reaction sequence 13:
1) alpha-D-Glucose <=> alpha-D-Glucose 6-phosphate. ATP + alpha-D-Glucose <=> ADP + alpha-D-Glucose 6-phosphate (R01786, EC 2.7.1.1). Catalysed by hexokinase: HKL3 (137805954), 137810259, 137812829, HXK3 (137816337), 137818187, 137822461, 137838180.
2) alpha-D-Glucose 6-phosphate <=> D-Fructose 6-phosphate. Reaction R13199 (137820509, 137820685, 137823582, 137836848), as in step 9 of reaction sequence 11.
3) D-Fructose 6-phosphate <=> D-Fructose 1,6-bisphosphate. ATP + D-Fructose 6-phosphate <=> ADP + D-Fructose 1,6-bisphosphate (R00756, EC 2.7.1.11). Catalysed by 6-phosphofructokinase 1: PFK2 (137806812), 137808722, PFK5 (137811333), 137812812, 137818180, 137822966, 137828459, 137835907, 137838161.
4) D-Fructose 1,6-bisphosphate <=> Glycerone phosphate + D-Glyceraldehyde 3-phosphate. Reaction R01068 (137811059, 137823927, 137827126, PDE345, 137830285), as in step 5 of reaction sequence 6.
5) Glycerone phosphate <=> D-Glyceraldehyde 3-phosphate. Reaction R01015 (TIM, TPI), as in step 4 of reaction sequence 6.
6) D-Glyceraldehyde 3-phosphate <=> 3-Phospho-D-glyceroyl phosphate. Reaction R01061 (137815224, 137822343, 137822344, 137835074, 137836414, 137836415), as in step 3 of reaction sequence 6. Alternatively: Reaction R01063 (137813737, GAPB), as in step 3 of reaction sequence 6.
7) 3-Phospho-D-glyceroyl phosphate <=> 3-Phospho-D-glycerate. Reaction R01512 (137834993, 137834994, 137837212), as in step 2 of reaction sequence 6.
8) 3-Phospho-D-glycerate <=> 2-Phospho-D-glycerate. 2-Phospho-D-glycerate <=> 3-Phospho-D-glycerate (R01518, EC 5.4.2.11, 5.4.2.12). Catalysed by 2,3-bisphosphoglycerate-dependent phosphoglycerate mutase: 137812381, 137820361, 137824697; 2,3-bisphosphoglycerate-independent phosphoglycerate mutase: 137823628; 2,3-bisphosphoglycerate-dependent phosphoglycerate mutase: 137808318, 137808319.
9) 2-Phospho-D-glycerate <=> Phosphoenolpyruvate. 2-Phospho-D-glycerate <=> Phosphoenolpyruvate + H2O (R00658, EC 4.2.1.11). Catalysed by enolase 1/2/3: 137814529, ENO1 (137821172), 137824171, 137837736.
10) Phosphoenolpyruvate <=> Pyruvate. ATP + Pyruvate <=> ADP + Phosphoenolpyruvate (R00200, EC 2.7.1.40). Catalysed by pyruvate kinase: PKP3 (137809985), 137810893, 137814523, 137827911, 137828014, PKP-ALPHA (137828378), PKP-BETA1 (137828632), 137830303, 137830488, 137836632, 137837331, 137837560.

Reaction sequence 14:
1) Geranylgeranyl diphosphate <=> Prephytoene diphosphate. 2 Geranylgeranyl diphosphate <=> Diphosphate + Prephytoene diphosphate (R02065, EC 2.5.1.32). Catalysed by 15-cis-phytoene synthase: 137815316, PSY (137823394), 137827173, 137831069.
2) Prephytoene diphosphate <=> 15-cis-Phytoene. Prephytoene diphosphate <=> Diphosphate + 15-cis-Phytoene (R04218, EC 2.5.1.32). Catalysed by 15-cis-phytoene synthase: 137815316, PSY, 137827173, 137831069.

The pathway described above: Metabolic pathways - Phaseolus vulgaris (common bean)
KEGG pathway pvu01100
